A KEGG organism pathway
Organism: Polaribacter cellanae (Prokaryotes > Bacteria > Bacteroidota > Polaribacter)
Derived from the reference map by orthology, which does not show that the pathway is active here.
Only part of this genome's gene assignments is listed here. (part 2 of 2)

[Further reactions]
D-Glyceraldehyde 3-phosphate + Pyruvate <=> 1-Deoxy-D-xylulose 5-phosphate. Pyruvate + D-Glyceraldehyde 3-phosphate <=> 1-Deoxy-D-xylulose 5-phosphate + CO2 (R05636, EC 2.2.1.7). Catalysed by 1-deoxy-D-xylulose-5-phosphate synthase: J3359_08840.
Indoleglycerol phosphate <=> Indole. Indoleglycerol phosphate <=> Indole + D-Glyceraldehyde 3-phosphate (R02340, EC 4.2.1.20). Catalysed by tryptophan synthase alpha chain: J3359_15445; tryptophan synthase beta chain: trpB.
L-Methionine <=> S-Adenosyl-L-methionine. Orthophosphate + Diphosphate + S-Adenosyl-L-methionine <=> ATP + L-Methionine + H2O (R00177, EC 2.5.1.6). Catalysed by S-adenosylmethionine synthetase: J3359_14140.
L-Serine <=> O-Acetyl-L-serine. L-Serine + Acetyl-CoA <=> O-Acetyl-L-serine + CoA (R00586, EC 2.3.1.30). Catalysed by serine O-acetyltransferase: J3359_14210.
Canthaxanthin <=> Phoenicoxanthin. Canthaxanthin + 2 Reduced ferredoxin + H+ + Oxygen <=> Phoenicoxanthin + 2 Oxidized ferredoxin + H2O (R07568, EC 1.14.15.24). Catalysed by beta-carotene 3-hydroxylase: J3359_04655.
Phoenicoxanthin <=> Astaxanthin. Phoenicoxanthin + 2 Reduced ferredoxin + H+ + Oxygen <=> Astaxanthin + 2 Oxidized ferredoxin + H2O (R07572, EC 1.14.15.24). Catalysed by beta-carotene 3-hydroxylase: J3359_04655.
L-Arogenate <=> L-Phenylalanine. L-Arogenate <=> L-Phenylalanine + H2O + CO2 (R00691, EC 4.2.1.51). Catalysed by prephenate dehydratase: J3359_13745.
trans,trans-Farnesyl diphosphate <=> di-trans,poly-cis-Undecaprenyl diphosphate. trans,trans-Farnesyl diphosphate + 8 Isopentenyl diphosphate <=> di-trans,poly-cis-Undecaprenyl diphosphate + 8 Diphosphate (R06447, EC 2.5.1.31). Catalysed by undecaprenyl diphosphate synthase: J3359_15830.
trans,trans-Farnesyl diphosphate <=> all-trans-Octaprenyl diphosphate. trans,trans-Farnesyl diphosphate + 5 Isopentenyl diphosphate <=> all-trans-Octaprenyl diphosphate + 5 Diphosphate (R09248, EC 2.5.1.90). Catalysed by octaprenyl-diphosphate synthase: J3359_14935.
S-Farnesyl protein <=> Protein C-terminal S-farnesyl-L-cysteine. S-Farnesyl protein + H2O <=> Protein C-terminal S-farnesyl-L-cysteine + Peptide (R09845, EC 3.4.24.84). Catalysed by STE24 endopeptidase: J3359_02565.
Acyl-carrier protein + Malonyl-CoA <=> Malonyl-[acyl-carrier protein]. Malonyl-CoA + Acyl-carrier protein <=> CoA + Malonyl-[acyl-carrier protein] (R01626, EC 2.3.1.39). Catalysed by [acyl-carrier-protein] S-malonyltransferase: fabD (J3359_15120).
Acetyl-CoA <=> Malonyl-CoA. ATP + Acetyl-CoA + HCO3- <=> ADP + Orthophosphate + Malonyl-CoA (R00742, EC 6.4.1.2). Catalysed by acetyl-CoA carboxylase, biotin carboxylase subunit: accC (J3359_13195); acetyl-CoA carboxylase carboxyl transferase subunit alpha: J3359_05310; acetyl-CoA carboxylase carboxyl transferase subunit beta: accD (J3359_13010); acetyl-CoA carboxylase biotin carboxyl carrier protein: accB (J3359_13200).
Acetate <=> Acetyl-CoA. ATP + Acetate + CoA <=> AMP + Diphosphate + Acetyl-CoA (R00235, EC 6.2.1.1). Catalysed by acetyl-CoA synthetase: acs (J3359_16660).
Propanoyl-CoA + Acetyl-CoA <=> 2-Methylacetoacetyl-CoA. Propanoyl-CoA + Acetyl-CoA <=> CoA + 2-Methylacetoacetyl-CoA (R00927, EC 2.3.1.16). Catalysed by acetyl-CoA acyltransferase: J3359_00185.
cis-beta-D-Glucosyl-2-hydroxycinnamate <=> cis-2-Hydroxycinnamate. cis-beta-D-Glucosyl-2-hydroxycinnamate + H2O <=> cis-2-Hydroxycinnamate + D-Glucose (R04998, EC 3.2.1.21). Catalysed by beta-glucosidase: bglX (J3359_16635).
Malonyl-CoA <=> Dodecanoyl-[acyl-carrier protein]. Malonyl-CoA + Acetyl-CoA <=> Dodecanoyl-[acyl-carrier protein] (R11671). Catalysed by 3-oxoacyl-[acyl-carrier protein] reductase: fabG (J3359_02935), J3359_06205, J3359_17575; enoyl-[acyl-carrier protein] reductase I: J3359_16815; [acyl-carrier-protein] S-malonyltransferase: fabD.
L-Aspartate <=> Oxaloacetate. L-Aspartate + 2-Oxoglutarate <=> Oxaloacetate + L-Glutamate (R00355, EC 2.6.1.1). Catalysed by aspartate aminotransferase: J3359_01045, J3359_15255.
Oxaloacetate <=> Phosphoenolpyruvate. ATP + Oxaloacetate <=> ADP + Phosphoenolpyruvate + CO2 (R00341, EC 4.1.1.49). Catalysed by phosphoenolpyruvate carboxykinase (ATP): pckA (J3359_06460).
2,3-Bis-(O-geranylgeranyl)-sn-glycerol 1-phosphate <=> 2,3-Bis-(O-phytanyl)-sn-glycerol 1-phosphate. 2,3-Bis-(O-phytanyl)-sn-glycerol 1-phosphate + 8 NAD+ <=> 2,3-Bis-(O-geranylgeranyl)-sn-glycerol 1-phosphate + 8 NADH + 8 H+ (R10325, EC 1.3.1.101). Catalysed by digeranylgeranylglycerophospholipid reductase: J3359_02050.
2,3-Bis-(O-geranylgeranyl)-sn-glycerol 1-phosphate <=> 2,3-Bis-(O-phytanyl)-sn-glycerol 1-phosphate. 2,3-Bis-(O-phytanyl)-sn-glycerol 1-phosphate + 8 NADP+ <=> 2,3-Bis-(O-geranylgeranyl)-sn-glycerol 1-phosphate + 8 NADPH + 8 H+ (R10326, EC 1.3.1.101). Catalysed by digeranylgeranylglycerophospholipid reductase: J3359_02050.
2,3-Bis-(O-geranylgeranyl)-sn-glycerol 1-phosphate <=> 2,3-Bis-(O-phytanyl)-sn-glycerol 1-phosphate. 2,3-Bis-(O-phytanyl)-sn-glycerol 1-phosphate + Acceptor <=> 2,3-Bis-(O-geranylgeranyl)-sn-glycerol 1-phosphate + Reduced acceptor (R10331, EC 1.3.7.11). Catalysed by digeranylgeranylglycerophospholipid reductase: J3359_02050.
Pyruvate <=> Phosphoenolpyruvate. ATP + Pyruvate <=> ADP + Phosphoenolpyruvate (R00200, EC 2.7.1.40). Catalysed by pyruvate kinase: pyk (J3359_12065).
Pyruvate <=> Acetyl-CoA. Pyruvate + CoA + NAD+ <=> Acetyl-CoA + CO2 + NADH + H+ (R00209, EC 1.2.1.104). Catalysed by pyruvate dehydrogenase E1 component subunit alpha: pdhA (J3359_00430); pyruvate dehydrogenase E1 component subunit beta: J3359_06365; dihydrolipoyl dehydrogenase: lpdA; pyruvate dehydrogenase E2 component (dihydrolipoyllysine-residue acetyltransferase): J3359_00425.
Sinapyl alcohol <=> Syringyl lignin (R03919, EC 1.11.1.21). Catalysed by catalase-peroxidase: katG (J3359_00230).
L-Tyrosine <=> 3-(4-Hydroxyphenyl)pyruvate. L-Tyrosine + 2-Oxoglutarate <=> 3-(4-Hydroxyphenyl)pyruvate + L-Glutamate (R00734, EC 2.6.1.1, 2.6.1.9). Catalysed by aspartate aminotransferase: J3359_01045, J3359_15255; histidinol-phosphate aminotransferase: hisC.
Coniferyl alcohol <=> Guaiacyl lignin (R02596, EC 1.11.1.21). Catalysed by catalase-peroxidase: katG.
4-Coumaryl alcohol <=> p-Hydroxyphenyl lignin (R04007, EC 1.11.1.21). Catalysed by catalase-peroxidase: katG.
all-trans-Neurosporene <=> beta-Zeacarotene (R04801, EC 5.5.1.19). Catalysed by lycopene beta-cyclase: J3359_13050.
Dimethylallyl diphosphate <=> tRNA containing 6-isopentenyladenosine. Dimethylallyl diphosphate + tRNA adenine <=> Diphosphate + tRNA containing 6-isopentenyladenosine (R01122, EC 2.5.1.75). Catalysed by tRNA dimethylallyltransferase: miaA (J3359_03855).
2-Oxoglutarate <=> Succinyl-CoA. 2-Oxoglutarate + CoA + NAD+ <=> Succinyl-CoA + CO2 + NADH + H+ (R08549, EC 1.2.1.105). Catalysed by 2-oxoglutarate dehydrogenase E1 component: J3359_13155; dihydrolipoyl dehydrogenase: lpdA; 2-oxoglutarate dehydrogenase E2 component (dihydrolipoamide succinyltransferase): J3359_00415, odhB (J3359_13150).
L-Glutamate <=> 2-Oxoglutarate. 2 L-Glutamate + NADP+ <=> L-Glutamine + 2-Oxoglutarate + NADPH + H+ (R00114, EC 1.4.1.13). Catalysed by glutamate synthase (NADPH) large chain: gltB (J3359_17120); glutamate synthase (NADPH) small chain: J3359_17115.
L-Glutamate <=> L-Glutamyl 5-phosphate. ATP + L-Glutamate <=> ADP + L-Glutamyl 5-phosphate (R00239, EC 2.7.2.11). Catalysed by glutamate 5-kinase: proB (J3359_12745).
N-Acetyl-L-glutamate <=> N-Acetyl-L-glutamate 5-phosphate. ATP + N-Acetyl-L-glutamate <=> ADP + N-Acetyl-L-glutamate 5-phosphate (R02649, EC 2.7.2.8). Catalysed by acetylglutamate kinase: argB (J3359_04375).
Uroporphyrinogen I <=> Coproporphyrinogen I. Uroporphyrinogen I <=> Coproporphyrinogen I + 4 CO2 (R04972, EC 4.1.1.37). Catalysed by uroporphyrinogen decarboxylase: hemE.
Protoporphyrin <=> Magnesium protoporphyrin. ATP + Protoporphyrin + Magnesium cation + H2O <=> ADP + Orthophosphate + Magnesium protoporphyrin + 2 H+ (R03877, EC 6.6.1.1). Catalysed by magnesium chelatase subunit I: J3359_06025.
Heme <=> Heme O. Heme + H2O + trans,trans-Farnesyl diphosphate <=> Heme O + Diphosphate (R07411, EC 2.5.1.141). Catalysed by heme o synthase: cyoE (J3359_12410).
Heme O <=> Heme A. Heme O + H2O + 2 Acceptor <=> Heme A + 2 Reduced acceptor (R07412, EC 1.17.99.9). Catalysed by heme a synthase: J3359_08870.
3-Phospho-D-glycerate <=> 3-Phospho-D-glyceroyl phosphate. ATP + 3-Phospho-D-glycerate <=> ADP + 3-Phospho-D-glyceroyl phosphate (R01512, EC 2.7.2.3). Catalysed by phosphoglycerate kinase: J3359_08795.
3-Phospho-D-glycerate <=> 3-Phosphonooxypyruvate. 3-Phospho-D-glycerate + NAD+ <=> 3-Phosphonooxypyruvate + NADH + H+ (R01513, EC 1.1.1.95). Catalysed by D-3-phosphoglycerate dehydrogenase / 2-oxoglutarate reductase: J3359_03795, serA (J3359_06260), J3359_10900.
L-Serine <=> Pyruvate. L-Serine <=> Pyruvate + Ammonia (R00220, EC 4.3.1.17, 4.3.1.19). Catalysed by L-serine dehydratase: J3359_06120; threonine dehydratase: J3359_10725, ilvA (J3359_12620).
O-Phospho-L-serine <=> 3-Phosphonooxypyruvate. O-Phospho-L-serine + 2-Oxoglutarate <=> 3-Phosphonooxypyruvate + L-Glutamate (R04173, EC 2.6.1.52). Catalysed by phosphoserine aminotransferase: serC (J3359_03790).
L-Serine <=> L-Cysteine. L-Serine + Hydrogen sulfide <=> L-Cysteine + H2O (R00891, EC 4.2.1.22). Catalysed by cystathionine beta-synthase: J3359_00995, J3359_03875.
L-Serine <=> L-Cystathionine. L-Serine + L-Homocysteine <=> L-Cystathionine + H2O (R01290, EC 4.2.1.22). Catalysed by cystathionine beta-synthase: J3359_00995, J3359_03875.
L-Cystathionine <=> L-Homocysteine. L-Cystathionine + H2O <=> L-Homocysteine + Ammonia + Pyruvate (R01286, EC 4.4.1.13). Catalysed by cysteine-S-conjugate beta-lyase: J3359_04740, J3359_14600.
L-Homocysteine <=> L-Methionine. 5-Methyltetrahydrofolate + L-Homocysteine <=> Tetrahydrofolate + L-Methionine (R00946, EC 2.1.1.13). Catalysed by 5-methyltetrahydrofolate--homocysteine methyltransferase: J3359_14220, metH (J3359_14225).
2-(2'-Methylthio)ethylmalic acid <=> 3-(2'-Methylthio)ethylmalic acid (R08620, EC 4.2.1.170). Catalysed by 3-isopropylmalate/(R)-2-methylmalate dehydratase large subunit: leuC.
2-Oxo-5-methylthiopentanoic acid <=> Homomethionine. 2-Oxo-5-methylthiopentanoic acid + L-Amino acid <=> Homomethionine + 2-Oxo acid (R08622, EC 2.6.1.-). Catalysed by branched-chain amino acid aminotransferase: J3359_00845, J3359_14680.
L-Homocysteine <=> L-Methionine. 5-Methyltetrahydropteroyltri-L-glutamate + L-Homocysteine <=> Tetrahydropteroyltri-L-glutamate + L-Methionine (R04405, EC 2.1.1.14). Catalysed by 5-methyltetrahydropteroyltriglutamate--homocysteine methyltransferase: metE (J3359_15865).
2-Phospho-D-glycerate <=> Phosphoenolpyruvate. 2-Phospho-D-glycerate <=> Phosphoenolpyruvate + H2O (R00658, EC 4.2.1.11). Catalysed by enolase 1/2/3: eno (J3359_06635).
2-Phospho-D-glycerate <=> 3-Phospho-D-glycerate (R01518, EC 5.4.2.12). Catalysed by 2,3-bisphosphoglycerate-independent phosphoglycerate mutase: J3359_07430.
Ammonia <=> L-Glutamine. L-Glutamine + H2O <=> L-Glutamate + Ammonia (R00256, EC 6.3.5.5). Catalysed by carbamoyl-phosphate synthase large subunit: carB; carbamoyl-phosphate synthase small subunit: carA.
L-Proline <=> (S)-1-Pyrroline-5-carboxylate. L-Proline + NAD+ <=> (S)-1-Pyrroline-5-carboxylate + NADH + H+ (R01248, EC 1.5.1.2). Catalysed by pyrroline-5-carboxylate reductase: proC (J3359_04360), J3359_12740.
L-Proline <=> (S)-1-Pyrroline-5-carboxylate. L-Proline + NADP+ <=> (S)-1-Pyrroline-5-carboxylate + NADPH + H+ (R01251, EC 1.5.1.2). Catalysed by pyrroline-5-carboxylate reductase: proC, J3359_12740.
L-Proline <=> (S)-1-Pyrroline-5-carboxylate. L-Proline + Quinone <=> (S)-1-Pyrroline-5-carboxylate + Hydroquinone (R01253, EC 1.5.5.2). Catalysed by proline dehydrogenase: J3359_03535.
ATP + Glycerol <=> ADP + sn-Glycerol 3-phosphate (R00847, EC 2.7.1.30). Catalysed by glycerol kinase: glpK (J3359_14020).
CDP-diacylglycerol <=> Phosphatidylserine. CDP-diacylglycerol + L-Serine <=> CMP + Phosphatidylserine (R01800, EC 2.7.8.8). Catalysed by CDP-diacylglycerol---serine O-phosphatidyltransferase: J3359_01975.
Phosphatidylserine <=> Phosphatidylethanolamine. Phosphatidylserine <=> Phosphatidylethanolamine + CO2 (R02055, EC 4.1.1.65). Catalysed by phosphatidylserine decarboxylase: J3359_05995.
Phosphatidate <=> CDP-diacylglycerol. CTP + Phosphatidate <=> Diphosphate + CDP-diacylglycerol (R01799, EC 2.7.7.41). Catalysed by phosphatidate cytidylyltransferase: J3359_05990.
Phosphatidate <=> 1-Acyl-sn-glycerol 3-phosphate. Phosphatidate + CoA <=> 1-Acyl-sn-glycerol 3-phosphate + Acyl-CoA (R02241, EC 2.3.1.51). Catalysed by 1-acyl-sn-glycerol-3-phosphate acyltransferase: J3359_07895, J3359_08510.
1,2-Diacyl-sn-glycerol <=> Phosphatidate. ATP + 1,2-Diacyl-sn-glycerol <=> ADP + Phosphatidate (R02240, EC 2.7.1.107). Catalysed by diacylglycerol kinase (ATP): J3359_01280.
ADP <=> ATP. ATP + NDP <=> ADP + Nucleoside triphosphate (R00331, EC 2.7.4.6). Catalysed by nucleoside-diphosphate kinase: J3359_00675.
L-Ornithine <=> L-Glutamate 5-semialdehyde. L-Ornithine + 2-Oxoglutarate <=> L-Glutamate 5-semialdehyde + L-Glutamate (R00667, EC 2.6.1.13). Catalysed by ornithine--oxo-acid transaminase: rocD (J3359_03900).
L-Glutamate 5-semialdehyde <=> L-Glutamyl 5-phosphate. L-Glutamate 5-semialdehyde + Orthophosphate + NADP+ <=> L-Glutamyl 5-phosphate + NADPH + H+ (R03313, EC 1.2.1.41). Catalysed by glutamate-5-semialdehyde dehydrogenase: J3359_12750.
N-Acetyl-L-glutamate 5-semialdehyde <=> N-Acetyl-L-glutamate 5-phosphate. N-Acetyl-L-glutamate 5-semialdehyde + Orthophosphate + NADP+ <=> N-Acetyl-L-glutamate 5-phosphate + NADPH + H+ (R03443, EC 1.2.1.38). Catalysed by N-acetyl-gamma-glutamyl-phosphate reductase: J3359_04355.
sn-Glycerol 3-phosphate <=> Glycerone phosphate. sn-Glycerol 3-phosphate + NAD+ <=> Glycerone phosphate + NADH + H+ (R00842, EC 1.1.1.94). Catalysed by glycerol-3-phosphate dehydrogenase (NAD(P)+): J3359_11045.
sn-Glycerol 3-phosphate <=> Glycerone phosphate. sn-Glycerol 3-phosphate + NADP+ <=> Glycerone phosphate + NADPH + H+ (R00844, EC 1.1.1.94). Catalysed by glycerol-3-phosphate dehydrogenase (NAD(P)+): J3359_11045.
sn-Glycerol 3-phosphate <=> Glycerone phosphate. sn-Glycerol 3-phosphate + FAD <=> Glycerone phosphate + FADH2 (R00848, EC 1.1.5.3). Catalysed by glycerol-3-phosphate dehydrogenase: J3359_11075.
D-Ribulose 5-phosphate <=> D-Xylulose 5-phosphate (R01529, EC 5.1.3.1). Catalysed by ribulose-phosphate 3-epimerase: J3359_13940.
2-Polyprenyl-6-methoxy-1,4-benzoquinone <=> 2-Polyprenyl-3-methyl-6-methoxy-1,4-benzoquinone. 2-Polyprenyl-6-methoxy-1,4-benzoquinone + S-Adenosyl-L-methionine <=> 2-Polyprenyl-3-methyl-6-methoxy-1,4-benzoquinone + S-Adenosyl-L-homocysteine (R08774). Catalysed by demethylmenaquinone methyltransferase / 2-methoxy-6-polyprenyl-1,4-benzoquinol methylase: ubiE.
D-Fructose 6-phosphate <=> D-Fructose 1,6-bisphosphate. ATP + D-Fructose 6-phosphate <=> ADP + D-Fructose 1,6-bisphosphate (R00756, EC 2.7.1.11). Catalysed by 6-phosphofructokinase 1: pfkA (J3359_17850).
D-Fructose 1,6-bisphosphate <=> Glycerone phosphate + D-Glyceraldehyde 3-phosphate (R01068, EC 4.1.2.13). Catalysed by fructose-bisphosphate aldolase, class II: fbaA (J3359_13005).
D-Glyceraldehyde 3-phosphate <=> Glycerone phosphate (R01015, EC 5.3.1.1). Catalysed by triosephosphate isomerase (TIM): J3359_05695.
D-Glyceraldehyde 3-phosphate <=> 3-Phospho-D-glyceroyl phosphate. D-Glyceraldehyde 3-phosphate + Orthophosphate + NAD+ <=> 3-Phospho-D-glyceroyl phosphate + NADH + H+ (R01061, EC 1.2.1.12). Catalysed by glyceraldehyde 3-phosphate dehydrogenase (phosphorylating): J3359_17050, gap (J3359_17855).
D-Glyceraldehyde 3-phosphate + D-Fructose 6-phosphate <=> D-Erythrose 4-phosphate + D-Xylulose 5-phosphate. D-Fructose 6-phosphate + D-Glyceraldehyde 3-phosphate <=> D-Erythrose 4-phosphate + D-Xylulose 5-phosphate (R01067, EC 2.2.1.1). Catalysed by transketolase: J3359_02510, J3359_02860.
D-Glyceraldehyde 3-phosphate + Sedoheptulose 7-phosphate <=> D-Xylulose 5-phosphate + D-Ribose 5-phosphate. Sedoheptulose 7-phosphate + D-Glyceraldehyde 3-phosphate <=> D-Ribose 5-phosphate + D-Xylulose 5-phosphate (R01641, EC 2.2.1.1). Catalysed by transketolase: J3359_02510, J3359_02860.
D-Ribose 5-phosphate <=> 5-Phospho-alpha-D-ribose 1-diphosphate. ATP + D-Ribose 5-phosphate <=> AMP + 5-Phospho-alpha-D-ribose 1-diphosphate (R01049, EC 2.7.6.1). Catalysed by ribose-phosphate pyrophosphokinase: J3359_08205.
D-Ribose 5-phosphate <=> D-Ribulose 5-phosphate (R01056, EC 5.3.1.6). Catalysed by ribose 5-phosphate isomerase B: rpiB (J3359_10985).
D-Glyceraldehyde 3-phosphate + Sedoheptulose 7-phosphate <=> D-Erythrose 4-phosphate + D-Fructose 6-phosphate. Sedoheptulose 7-phosphate + D-Glyceraldehyde 3-phosphate <=> D-Erythrose 4-phosphate + D-Fructose 6-phosphate (R08575, EC 2.2.1.2). Catalysed by transaldolase: fsa (J3359_00775), fsa (J3359_04995).
D-Fructose 6-phosphate <=> D-Fructose 1,6-bisphosphate. D-Fructose 1,6-bisphosphate + H2O <=> D-Fructose 6-phosphate + Orthophosphate (R00762, EC 3.1.3.11). Catalysed by fructose-1,6-bisphosphatase I: fbp (J3359_07110).
2-Oxoadipate <=> Glutaryl-CoA. 2-Oxoadipate + CoA + NAD+ <=> Glutaryl-CoA + CO2 + NADH + H+ (R01933, EC 1.2.1.-). Catalysed by dihydrolipoyl dehydrogenase: lpdA; 2-oxoglutarate dehydrogenase E2 component (dihydrolipoamide succinyltransferase): J3359_00415, odhB.
Glutaryl-CoA <=> Crotonoyl-CoA. Glutaryl-CoA + Electron-transferring flavoprotein <=> Crotonoyl-CoA + Reduced electron-transferring flavoprotein + CO2 (R02488, EC 1.3.8.6). Catalysed by glutaryl-CoA dehydrogenase: J3359_11680.
Indole <=> L-Tryptophan. L-Serine + Indole <=> L-Tryptophan + H2O (R00674, EC 4.2.1.20). Catalysed by tryptophan synthase alpha chain: J3359_15445; tryptophan synthase beta chain: trpB.
L-Arginine <=> Agmatine. L-Arginine <=> Agmatine + CO2 (R00566, EC 4.1.1.19). Catalysed by arginine decarboxylase: J3359_03685.
N1-(3-Aminopropyl)agmatine <=> Spermidine. N1-(3-Aminopropyl)agmatine + H2O <=> Spermidine + Urea (R10347, EC 3.5.3.24). Catalysed by N1-aminopropylagmatine ureohydrolase: speB (J3359_03680).
Prephenate <=> 3-(4-Hydroxyphenyl)pyruvate. Prephenate + NAD+ <=> 3-(4-Hydroxyphenyl)pyruvate + CO2 + NADH + H+ (R01728, EC 1.3.1.12). Catalysed by prephenate dehydrogenase: J3359_13755.
Isocitrate <=> Oxalosuccinate. Isocitrate + NADP+ <=> Oxalosuccinate + NADPH + H+ (R01899, EC 1.1.1.42). Catalysed by isocitrate dehydrogenase: J3359_18160.
Oxalosuccinate <=> 2-Oxoglutarate. Oxalosuccinate <=> 2-Oxoglutarate + CO2 (R00268, EC 1.1.1.42). Catalysed by isocitrate dehydrogenase: J3359_18160.
(S)-Malate <=> Fumarate. (S)-Malate <=> Fumarate + H2O (R01082, EC 4.2.1.2). Catalysed by fumarate hydratase, class II: fumC (J3359_01725).
D-Glucose 1-phosphate <=> alpha-D-Glucose 6-phosphate (R00959, EC 5.4.2.2). Catalysed by phosphoglucomutase: J3359_05025.
alpha-D-Glucose 6-phosphate <=> beta-D-Glucose 6-phosphate (R02739, EC 5.3.1.9). Catalysed by glucose-6-phosphate isomerase: pgi (J3359_07910).
alpha-D-Glucose 6-phosphate <=> beta-D-Fructose 6-phosphate (R02740, EC 5.3.1.9). Catalysed by glucose-6-phosphate isomerase: pgi.
alpha-D-Glucose 6-phosphate <=> D-Fructose 6-phosphate (R13199, EC 5.3.1.9). Catalysed by glucose-6-phosphate isomerase: pgi.
D-Glucose 1-phosphate <=> D-Glucose 6-phosphate (R08639, EC 5.4.2.2). Catalysed by phosphoglucomutase: J3359_05025.
D-Glucose 6-phosphate <=> D-Fructose 6-phosphate (R00771, EC 5.3.1.9). Catalysed by glucose-6-phosphate isomerase: pgi.
Starch <=> Maltose + Dextrin. Starch <=> Dextrin + Maltose (R02112, EC 3.2.1.1). Catalysed by alpha-amylase: J3359_16920.
Maltodextrin <=> Maltose. Maltodextrin + H2O <=> Maltose (R11262, EC 3.2.1.1). Catalysed by alpha-amylase: J3359_16920.
Succinate <=> Succinyl-CoA. ATP + Succinate + CoA <=> ADP + Orthophosphate + Succinyl-CoA (R00405, EC 6.2.1.5). Catalysed by succinyl-CoA synthetase alpha subunit: sucD (J3359_02950); succinyl-CoA synthetase beta subunit: sucC (J3359_01335).
Succinate <=> Fumarate. Quinone + Succinate <=> Hydroquinone + Fumarate (R02164, EC 1.3.5.1). Catalysed by succinate dehydrogenase flavoprotein subunit: J3359_11960; succinate dehydrogenase iron-sulfur subunit: J3359_11955; succinate dehydrogenase cytochrome b subunit: J3359_11965.
L-Threonine <=> Glycine. L-Threonine <=> Glycine + Acetaldehyde (R00751, EC 4.1.2.48). Catalysed by threonine aldolase: J3359_04695.
L-Threonine <=> 2-Oxobutanoate. L-Threonine <=> 2-Oxobutanoate + Ammonia (R00996, EC 4.3.1.19). Catalysed by threonine dehydratase: J3359_10725, ilvA.
Links Echinenone and 3'-Hydroxyechinenone. Echinenone + 2 Reduced ferredoxin + H+ + Oxygen <=> 3'-Hydroxyechinenone + 2 Oxidized ferredoxin + H2O (R07561, EC 1.14.15.24). Catalysed by beta-carotene 3-hydroxylase: J3359_04655.
Links 3'-Hydroxyechinenone and Adonixanthin. 3'-Hydroxyechinenone + 2 Reduced ferredoxin + H+ + Oxygen <=> Adonixanthin + 2 Oxidized ferredoxin + H2O (R07569, EC 1.14.15.24). Catalysed by beta-carotene 3-hydroxylase: J3359_04655.
Echinenone <=> 3-Hydroxyechinenone. Echinenone + 2 Reduced ferredoxin + H+ + Oxygen <=> 3-Hydroxyechinenone + 2 Oxidized ferredoxin + H2O (R07562, EC 1.14.15.24). Catalysed by beta-carotene 3-hydroxylase: J3359_04655.
3-Hydroxyechinenone <=> Adonixanthin. 3-Hydroxyechinenone + 2 Reduced ferredoxin + H+ + Oxygen <=> Adonixanthin + 2 Oxidized ferredoxin + H2O (R07570, EC 1.14.15.24). Catalysed by beta-carotene 3-hydroxylase: J3359_04655.
Penicillin <=> 6-Aminopenicillanate. Penicillin + H2O <=> Carboxylate + 6-Aminopenicillanate (R02170, EC 3.5.1.11). Catalysed by penicillin G amidase: J3359_15145.
Fe-coproporphyrin III <=> Coproporphyrin III. Fe-coproporphyrin III + 2 H+ <=> Coproporphyrin III + Fe2+ (R11329, EC 4.99.1.9). Catalysed by protoporphyrin/coproporphyrin ferrochelatase: hemH.
Aminofructose 6-phosphate <=> Iminoerythrose 4-phosphate. Aminofructose 6-phosphate + D-Ribose 5-phosphate <=> Iminoerythrose 4-phosphate + Sedoheptulose 7-phosphate (R06590, EC 2.2.1.1). Catalysed by transketolase: J3359_02510, J3359_02860.
AMP <=> ADP. ATP + AMP <=> 2 ADP (R00127, EC 2.7.4.3). Catalysed by adenylate kinase: J3359_15315.
IMP <=> 1-(5'-Phosphoribosyl)-5-formamido-4-imidazolecarboxamide. IMP + H2O <=> 1-(5'-Phosphoribosyl)-5-formamido-4-imidazolecarboxamide (R01127, EC 3.5.4.10). Catalysed by phosphoribosylaminoimidazolecarboxamide formyltransferase / IMP cyclohydrolase: purH (J3359_12925).
IMP <=> Xanthosine 5'-phosphate. IMP + NAD+ + H2O <=> Xanthosine 5'-phosphate + NADH + H+ (R01130, EC 1.1.1.205). Catalysed by IMP dehydrogenase: guaB (J3359_03995).
Xanthosine 5'-phosphate <=> Xanthosine. Xanthosine 5'-phosphate + H2O <=> Xanthosine + Orthophosphate (R02719, EC 3.1.3.5). Catalysed by 5'/3'-nucleotidase: surE (J3359_14840).
Xanthosine <=> Xanthine. Xanthosine + Orthophosphate <=> Xanthine + alpha-D-Ribose 1-phosphate (R02297, EC 2.4.2.1). Catalysed by purine-nucleoside phosphorylase: J3359_15060; purine-nucleoside phosphorylase: deoD (J3359_00765).
L-Asparagine <=> L-Aspartate. L-Asparagine + H2O <=> L-Aspartate + Ammonia (R00485, EC 3.5.1.1). Catalysed by L-asparaginase: J3359_12535; L-asparaginase / beta-aspartyl-peptidase: J3359_12175.
Sulfate <=> Adenylyl sulfate. ATP + Sulfate <=> Diphosphate + Adenylyl sulfate (R00529, EC 2.7.7.4). Catalysed by sulfate adenylyltransferase subunit 1: J3359_14180; sulfate adenylyltransferase subunit 2: cysD (J3359_14175).
L-Asparagine <=> L-Aspartate. ATP + L-Aspartate + L-Glutamine + H2O <=> AMP + Diphosphate + L-Asparagine + L-Glutamate (R00578, EC 6.3.5.4). Catalysed by asparagine synthase (glutamine-hydrolysing): asnB (J3359_01910).
N-Acetylornithine <=> L-Ornithine. N-Acetylornithine + H2O <=> Acetate + L-Ornithine (R00669, EC 3.5.1.16). Catalysed by acetylornithine deacetylase: J3359_04380.
5-Phosphoribosylamine <=> 5-Phospho-alpha-D-ribose 1-diphosphate. 5-Phosphoribosylamine + Diphosphate + L-Glutamate <=> L-Glutamine + 5-Phospho-alpha-D-ribose 1-diphosphate + H2O (R01072, EC 2.4.2.14). Catalysed by amidophosphoribosyltransferase: J3359_07135.
L-Leucine <=> 4-Methyl-2-oxopentanoate. L-Leucine + 2-Oxoglutarate <=> 4-Methyl-2-oxopentanoate + L-Glutamate (R01090, EC 2.6.1.42). Catalysed by branched-chain amino acid aminotransferase: J3359_00845, J3359_14680.
Butanoyl-CoA <=> Crotonoyl-CoA. Butanoyl-CoA + NAD+ <=> Crotonoyl-CoA + NADH + H+ (R01171, EC 1.3.1.44). Catalysed by enoyl-[acyl-carrier protein] reductase / trans-2-enoyl-CoA reductase (NAD+): J3359_00105.
alpha-D-Glucose <=> beta-D-Glucose (R01602, EC 5.1.3.3). Catalysed by aldose 1-epimerase: J3359_07060.
beta-D-Glucose <=> beta-D-Glucose 6-phosphate. Polyphosphate + beta-D-Glucose <=> Polyphosphate + beta-D-Glucose 6-phosphate (R02187, EC 2.7.1.63). Catalysed by polyphosphate glucokinase: J3359_02560.
alpha-D-Glucose <=> alpha-D-Glucose 6-phosphate. Polyphosphate + alpha-D-Glucose <=> Polyphosphate + alpha-D-Glucose 6-phosphate (R02189, EC 2.7.1.63). Catalysed by polyphosphate glucokinase: J3359_02560.
N-Acetylornithine <=> N-Acetyl-L-glutamate 5-semialdehyde. N-Acetylornithine + 2-Oxoglutarate <=> N-Acetyl-L-glutamate 5-semialdehyde + L-Glutamate (R02283, EC 2.6.1.11). Catalysed by acetylornithine/N-succinyldiaminopimelate aminotransferase: J3359_02635, J3359_04365.
Prunasin <=> Mandelonitrile. Prunasin + H2O <=> Mandelonitrile + D-Glucose (R02558, EC 3.2.1.21). Catalysed by beta-glucosidase: bglX.
Prunasin <=> Amygdalin. Prunasin + D-Glucose <=> Amygdalin + H2O (R02985, EC 3.2.1.21). Catalysed by beta-glucosidase: bglX.
(S)-3-Hydroxybutanoyl-CoA <=> Crotonoyl-CoA. (S)-3-Hydroxybutanoyl-CoA <=> Crotonoyl-CoA + H2O (R03026, EC 4.2.1.150). Catalysed by short-chain-enoyl-CoA hydratase: J3359_07815.
5-Phosphoribosylamine <=> 5'-Phosphoribosylglycinamide. ATP + 5-Phosphoribosylamine + Glycine <=> ADP + Orthophosphate + 5'-Phosphoribosylglycinamide (R04144, EC 6.3.4.13). Catalysed by phosphoribosylamine---glycine ligase: purD (J3359_11810).
5'-Phosphoribosylglycinamide <=> 5'-Phosphoribosyl-N-formylglycinamide. 10-Formyltetrahydrofolate + 5'-Phosphoribosylglycinamide <=> Tetrahydrofolate + 5'-Phosphoribosyl-N-formylglycinamide (R04325, EC 2.1.2.2). Catalysed by phosphoribosylglycinamide formyltransferase 1: J3359_12040.
5'-Phosphoribosyl-N-formylglycinamide <=> 2-(Formamido)-N1-(5'-phosphoribosyl)acetamidine. ATP + 5'-Phosphoribosyl-N-formylglycinamide + L-Glutamine + H2O <=> ADP + Orthophosphate + 2-(Formamido)-N1-(5'-phosphoribosyl)acetamidine + L-Glutamate (R04463, EC 6.3.5.3). Catalysed by phosphoribosylformylglycinamidine synthase: purL (J3359_01625).
2-(Formamido)-N1-(5'-phosphoribosyl)acetamidine <=> Aminoimidazole ribotide. ATP + 2-(Formamido)-N1-(5'-phosphoribosyl)acetamidine <=> ADP + Orthophosphate + Aminoimidazole ribotide (R04208, EC 6.3.3.1). Catalysed by phosphoribosylformylglycinamidine cyclo-ligase: J3359_05640.
Aminoimidazole ribotide <=> 5-Carboxyamino-1-(5-phospho-D-ribosyl)imidazole. ATP + Aminoimidazole ribotide + HCO3- <=> ADP + Orthophosphate + 5-Carboxyamino-1-(5-phospho-D-ribosyl)imidazole (R07404, EC 6.3.4.18). Catalysed by 5-(carboxyamino)imidazole ribonucleotide synthase: J3359_14475.
5-Carboxyamino-1-(5-phospho-D-ribosyl)imidazole <=> 1-(5-Phospho-D-ribosyl)-5-amino-4-imidazolecarboxylate (R07405, EC 5.4.99.18). Catalysed by 5-(carboxyamino)imidazole ribonucleotide mutase: purE (J3359_14465).
1-(5-Phospho-D-ribosyl)-5-amino-4-imidazolecarboxylate <=> 1-(5'-Phosphoribosyl)-5-amino-4-(N-succinocarboxamide)-imidazole. ATP + 1-(5-Phospho-D-ribosyl)-5-amino-4-imidazolecarboxylate + L-Aspartate <=> ADP + Orthophosphate + 1-(5'-Phosphoribosyl)-5-amino-4-(N-succinocarboxamide)-imidazole (R04591, EC 6.3.2.6). Catalysed by phosphoribosylaminoimidazole-succinocarboxamide synthase: J3359_00100.
1-(5'-Phosphoribosyl)-5-amino-4-(N-succinocarboxamide)-imidazole <=> 1-(5'-Phosphoribosyl)-5-amino-4-imidazolecarboxamide. 1-(5'-Phosphoribosyl)-5-amino-4-(N-succinocarboxamide)-imidazole <=> Fumarate + 1-(5'-Phosphoribosyl)-5-amino-4-imidazolecarboxamide (R04559, EC 4.3.2.2). Catalysed by adenylosuccinate lyase: purB (J3359_04190).
1-(5'-Phosphoribosyl)-5-amino-4-imidazolecarboxamide <=> 1-(5'-Phosphoribosyl)-5-formamido-4-imidazolecarboxamide. 10-Formyltetrahydrofolate + 1-(5'-Phosphoribosyl)-5-amino-4-imidazolecarboxamide <=> Tetrahydrofolate + 1-(5'-Phosphoribosyl)-5-formamido-4-imidazolecarboxamide (R04560, EC 2.1.2.3). Catalysed by phosphoribosylaminoimidazolecarboxamide formyltransferase / IMP cyclohydrolase: purH.
2-Octaprenyl-6-methoxy-1,4-benzoquinone <=> 2-Octaprenyl-3-methyl-6-methoxy-1,4-benzoquinone. 2-Octaprenyl-6-methoxy-1,4-benzoquinone + S-Adenosyl-L-methionine <=> 2-Octaprenyl-3-methyl-6-methoxy-1,4-benzoquinone + S-Adenosyl-L-homocysteine (R04990). Catalysed by demethylmenaquinone methyltransferase / 2-methoxy-6-polyprenyl-1,4-benzoquinol methylase: ubiE.
Lathosterol <=> 7-Dehydrocholesterol. Lathosterol + 2 Ferrocytochrome b5 + Oxygen + 2 H+ <=> 7-Dehydrocholesterol + 2 Ferricytochrome b5 + 2 H2O (R07215, EC 1.14.19.20). Catalysed by Delta7-sterol 5-desaturase: J3359_12245.
Sucrose <=> D-Fructose. Sucrose + H2O <=> D-Fructose + D-Glucose (R00801, EC 3.2.1.20). Catalysed by alpha-glucosidase: J3359_05605.
(S)-3-Methyl-2-oxopentanoic acid + Enzyme N6-(lipoyl)lysine <=> [Dihydrolipoyllysine-residue (2-methylpropanoyl)transferase] S-(2-methylbutanoyl)dihydrolipoyllysine + CO2 (R04225, EC 1.2.4.4). Catalysed by 2-oxoisovalerate dehydrogenase E1 component: J3359_02335.
Prephytoene diphosphate <=> all-trans-Phytoene + Diphosphate (R07270, EC 2.5.1.32). Catalysed by 15-cis-phytoene synthase: J3359_04660.
Episterol + 2 Ferrocytochrome b5 + Oxygen + 2 H+ <=> 5,7,24(28)-Ergostatrienol + 2 Ferricytochrome b5 + 2 H2O (R07505). Catalysed by Delta7-sterol 5-desaturase: J3359_12245.
Enzyme N6-(dihydrolipoyl)lysine + NAD+ <=> Enzyme N6-(lipoyl)lysine + NADH + H+ (R07618, EC 1.8.1.4). Catalysed by dihydrolipoyl dehydrogenase: lpdA.

This pathway is Biosynthesis of secondary metabolites - Polaribacter cellanae.
KEGG pathway pcea01110

[Modules complete in this genome]
Lysine biosynthesis, DAP aminotransferase pathway, aspartate => lysine (M00527)
Valine/isoleucine biosynthesis, pyruvate => valine / 2-oxobutanoate => isoleucine (M00019)
Tryptophan biosynthesis, chorismate => tryptophan (M00023)
C10-C20 isoprenoid biosynthesis, bacteria (M00364)
Histidine biosynthesis, PRPP => histidine (M00026)
Threonine biosynthesis, aspartate => homoserine => threonine (M00018)
Heme biosynthesis, plants and bacteria, glutamate => heme (M00121)
Leucine biosynthesis, 2-oxoisovalerate => 2-oxoisocaproate (M00432)
dTDP-L-Rha biosynthesis, Glc-1P => dTDP-L-Rha (M00793)
Zeaxanthin biosynthesis, lycopene => beta-carotene => zeaxanthin (M01045)
